Vitamin B6 metabolism in Homo sapiens
Subsystem of ecModel_batch (SysBioChalmers/EnzymeConstrained_humanModels), a genome-scale metabolic model of Homo sapiens. It holds 20 reactions and 8 genes.

reaction | equation | compartment | EC | gene rule | PMID
arm_HMR_4064: (arm) | H2O + pyridoxal-phosphate → pmet_HMR_4064 | cytosol | - | SH3BP1 or ENSG00000100101 or PHOSPHO2 or ENSG00000213160 or PDXP | -
HMR_4064No1: (No1) | pmet_HMR_4064 [cytosol] + 0.00018275 prot_Q9Y3L3 [extracellular] → Pi [cytosol] + pyridoxal [cytosol] | several | - | SH3BP1 | -
HMR_4065No1: (No1) | ATP [cytosol] + pyridoxal [cytosol] + 4.5687e-05 prot_O00764 [extracellular] → ADP [cytosol] + H+ [cytosol] + pyridoxal-phosphate [cytosol] | several | - | PDXK | -
HMR_4071No1: (No1) | H2O2 [cytosol] + pyridoxal [cytosol] + 0.0013889 prot_Q9NVS9 [extracellular] → O2 [cytosol] + pyridoxine [cytosol] | several | - | PNPO | -
HMR_4066No1: (No1) | ATP [cytosol] + pyridoxine [cytosol] + 4.5687e-05 prot_O00764 [extracellular] → ADP [cytosol] + H+ [cytosol] + pyridoxine-phosphate [cytosol] | several | - | PDXK | -
HMR_4067No1: (No1) | O2 [cytosol] + pyridoxine-phosphate [cytosol] + 0.0013889 prot_Q9NVS9 [extracellular] → H2O2 [cytosol] + pyridoxal-phosphate [cytosol] | several | - | PNPO | -
arm_HMR_8725: (arm) | H2O + pyridoxine-phosphate → pmet_HMR_8725 | cytosol | - | PHOSPHO2 or PDXP | -
HMR_8725No1: (No1) | 0.00018275 prot_Q8TCD6 [extracellular] + pmet_HMR_8725 [cytosol] → Pi [cytosol] + pyridoxine [cytosol] | several | - | PHOSPHO2 | -
HMR_4071_REVNo1: (reversible) (No1) | O2 [cytosol] + pyridoxine [cytosol] + 0.0013889 prot_Q9NVS9 [extracellular] → H2O2 [cytosol] + pyridoxal [cytosol] | several | - | PNPO | -
HMR_8102No1: (No1) | H2O [cytosol] + O2 [cytosol] + pyridoxal [cytosol] + 9.2593e-06 prot_Q06278 [extracellular] → 4-pyridoxate [cytosol] + H2O2 [cytosol] | several | - | AOX1 | -
HMR_8725No2: (No2) | 0.00018275 prot_Q96GD0 [extracellular] + pmet_HMR_8725 [cytosol] → Pi [cytosol] + pyridoxine [cytosol] | several | - | PDXP | -
HMR_4064No2: (No2) | pmet_HMR_4064 [cytosol] + 0.00018275 prot_Q8TCD6 [extracellular] → Pi [cytosol] + pyridoxal [cytosol] | several | - | PHOSPHO2 | -
HMR_4064No3: (No3) | pmet_HMR_4064 [cytosol] + 0.00018275 prot_Q8NBE8 [extracellular] → Pi [cytosol] + pyridoxal [cytosol] | several | - | ENSG00000213160 | -
HMR_4064No4: (No4) | pmet_HMR_4064 [cytosol] + 0.00018275 prot_Q96GD0 [extracellular] → Pi [cytosol] + pyridoxal [cytosol] | several | - | PDXP | -
HMR_4068No1: (No1) | ATP [cytosol] + pyridoxamine [cytosol] + 0.0001462 prot_O00764 [extracellular] → ADP [cytosol] + H+ [cytosol] + pyridoxamine-phosphate [cytosol] | several | - | PDXK | -
HMR_4069No1: (No1) | H2O [cytosol] + O2 [cytosol] + pyridoxamine-phosphate [cytosol] + 0.0013889 prot_Q9NVS9 [extracellular] → H+ [cytosol] + H2O2 [cytosol] + NH3 [cytosol] + pyridoxal-phosphate [cytosol] | several | - | PNPO | -
arm_HMR_8724: (arm) | H2O + pyridoxamine-phosphate → pmet_HMR_8724 | cytosol | - | PHOSPHO2 or PDXP | -
HMR_8724No1: (No1) | 0.00018275 prot_Q8TCD6 [extracellular] + pmet_HMR_8724 [cytosol] → Pi [cytosol] + pyridoxamine [cytosol] | several | - | PHOSPHO2 | -
HMR_4070No1: (No1) | H2O [cytosol] + O2 [cytosol] + pyridoxamine [cytosol] + 0.0013889 prot_Q9NVS9 [extracellular] → H+ [cytosol] + H2O2 [cytosol] + NH3 [cytosol] + pyridoxal [cytosol] | several | - | PNPO | -
HMR_8724No2: (No2) | 0.00018275 prot_Q96GD0 [extracellular] + pmet_HMR_8724 [cytosol] → Pi [cytosol] + pyridoxamine [cytosol] | several | - | PDXP | -